Pathway: Pinene, camphor and geraniol degradation - Erwinia sp. Ejp617
KEGG pathway erj00907
Organism: Erwinia sp. Ejp617 (Prokaryotes > Bacteria > Enterobacteria > Erwinia)
The steps and any description are KEGG's general ones. This genome's genes are matched to them by orthology.
Class: Metabolism > Metabolism of terpenoids and polyketides

[Reactions]
* Geraniol => Geranial. Geraniol + NADP+ <=> Geranial + NADPH + H+ (R03581, EC 1.1.1.183). Catalysed by alcohol/geraniol dehydrogenase (NADP+): EJP617_09900.
* 7-Methyl-3-oxo-6-octenoyl-CoA => 5-Methylhex-4-enoyl-CoA. 7-Methyl-3-oxo-6-octenoyl-CoA + CoA <=> 5-Methylhex-4-enoyl-CoA + Acetyl-CoA (R08091, EC 2.3.1.16). Catalysed by acetyl-CoA acyltransferase: fadA (EJP617_14300), fadI (EJP617_34890).
* (2E)-5-Methylhexa-2,4-dienoyl-CoA => 3-Hydroxy-5-methylhex-4-enoyl-CoA. (2E)-5-Methylhexa-2,4-dienoyl-CoA + H2O <=> 3-Hydroxy-5-methylhex-4-enoyl-CoA (R08093, EC 4.2.1.17). Catalysed by 3-hydroxyacyl-CoA dehydrogenase / enoyl-CoA hydratase / 3-hydroxybutyryl-CoA epimerase: fadJ (EJP617_34880); 3-hydroxyacyl-CoA dehydrogenase / enoyl-CoA hydratase / 3-hydroxybutyryl-CoA epimerase / enoyl-CoA isomerase: fadB (EJP617_14310).
* 3-Hydroxy-5-methylhex-4-enoyl-CoA => 5-Methyl-3-oxo-4-hexenoyl-CoA. 3-Hydroxy-5-methylhex-4-enoyl-CoA + NAD+ <=> 5-Methyl-3-oxo-4-hexenoyl-CoA + NADH + H+ (R08094, EC 1.1.1.35). Catalysed by 3-hydroxyacyl-CoA dehydrogenase / enoyl-CoA hydratase / 3-hydroxybutyryl-CoA epimerase: fadJ; 3-hydroxyacyl-CoA dehydrogenase / enoyl-CoA hydratase / 3-hydroxybutyryl-CoA epimerase / enoyl-CoA isomerase: fadB.
* 5-Methyl-3-oxo-4-hexenoyl-CoA => 3-Methylcrotonyl-CoA. 5-Methyl-3-oxo-4-hexenoyl-CoA + CoA <=> 3-Methylcrotonyl-CoA + Acetyl-CoA (R08095, EC 2.3.1.16). Catalysed by acetyl-CoA acyltransferase: fadA, fadI.
* cis-2-Methyl-5-isopropylhexa-2,5-dienoyl-CoA => 3-Hydroxy-2,6-dimethyl-5-methylene-heptanoyl-CoA. cis-2-Methyl-5-isopropylhexa-2,5-dienoyl-CoA + H2O <=> 3-Hydroxy-2,6-dimethyl-5-methylene-heptanoyl-CoA (R06411, EC 4.2.1.17). Catalysed by 3-hydroxyacyl-CoA dehydrogenase / enoyl-CoA hydratase / 3-hydroxybutyryl-CoA epimerase: fadJ; 3-hydroxyacyl-CoA dehydrogenase / enoyl-CoA hydratase / 3-hydroxybutyryl-CoA epimerase / enoyl-CoA isomerase: fadB.
* trans-2-Methyl-5-isopropylhexa-2,5-dienoyl-CoA => 3-Hydroxy-2,6-dimethyl-5-methylene-heptanoyl-CoA. trans-2-Methyl-5-isopropylhexa-2,5-dienoyl-CoA + H2O <=> 3-Hydroxy-2,6-dimethyl-5-methylene-heptanoyl-CoA (R06412, EC 4.2.1.17). Catalysed by 3-hydroxyacyl-CoA dehydrogenase / enoyl-CoA hydratase / 3-hydroxybutyryl-CoA epimerase: fadJ; 3-hydroxyacyl-CoA dehydrogenase / enoyl-CoA hydratase / 3-hydroxybutyryl-CoA epimerase / enoyl-CoA isomerase: fadB.
* Nerol => cis-Citral. Nerol + NADP+ <=> cis-Citral + NADPH + H+ (R08083, EC 1.1.1.183). Catalysed by alcohol/geraniol dehydrogenase (NADP+): EJP617_09900.
